Inositol phosphate metabolism in Homo sapiens (part 2 of 3)
Subsystem of Male whole body metabolic reconstruction, Harvetta. (Digital-Metabolic-Twin-Centre/gpuGEM), a genome-scale metabolic model of Homo sapiens. It holds 368 reactions and 56 genes.

127. "Phosphatidylinositol 4, 5-Bisphosphate Phospholipase C" (Retina_PI45PLC)
   H2O + "Phosphatidylinositol 4,5-Bisphosphate" => Hydrogen Ion + Diglyceride + "Inositol 1,4,5-trisphosphate"  (cytosol)
   Genes: PLCB1 or PLCG2 or PLCH2 or PLCD3 or PLCZ1 or PLCD4 or PLCB2 or PLCG1 or PLCE1 or PLCD1 or PLCB4 or PLCB3 or PLCG1 or PLCL1 or PLCB4 or PLCXD2 or PLCB1 or PLCH1
   MetaNetX MNXR102727

128. "Inositol-1, 4, 5-Trisphosphate 3-Kinase" (Retina_MI145PK)
   ATP + "Inositol 1,4,5-trisphosphate" => Hydrogen Ion + ADP + "Inositol 1,3,4,5-tetraphosphate"  (cytosol)
   Genes: ITPKA or ITPKC or ITPKB
   MetaNetX MNXR101564

129. "Inositol-1, 3, 4, 5-Trisphosphate 5-Phosphatase" (Retina_MI1345PP)
   H2O + "Inositol 1,3,4,5-tetraphosphate" => Phosphate + "Inositol 1,3,4-trisphosphate"  (cytosol)
   Genes: INPP5D or SYNJ1 or INPPL1 or INPP5J or SYNJ1 or INPP5J or INPP5B or INPP5E or INPP5A
   MetaNetX MNXR100889

130. "Inositol-1, 3, 4-Trisphosphate 1-Phosphatase" (Retina_MI134PP), EC 3.1.3.57
   H2O + "Inositol 1,3,4-trisphosphate" => Phosphate + "1D-Myo-inositol 3,4-bisphosphate"  (cytosol)
   Genes: INPP1
   MetaNetX MNXR101562

131. "Inositol-3, 4-Bisphosphate 4-Phosphatase" (Retina_MI34PP), EC 3.1.3.66
   H2O + "1D-Myo-inositol 3,4-bisphosphate" => Phosphate + Myo-inositol 1-phosphate  (cytosol)
   Genes: INPP4A or INPP4A or INPP4B
   MetaNetX MNXR100776

132. Myo-Inositol 3-Phosphatase (Retina_MI3PP), EC 3.1.3.25
   H2O + Myo-inositol 1-phosphate => Phosphate + myo-Inositol  (cytosol)
   Genes: IMPA1 or IMPA2
   KEGG R01187; MetaNetX MNXR101574

133. Phosphatidylinositol-5-Phosphate 3-Kinase (Retina_PI5P3K)
   ATP + 1-Phosphatidyl-1D-Myo-Inositol 5-Phosphate => Hydrogen Ion + ADP + "1-Phosphatidyl-1D-Myo-Inositol 3,5-Bisphosphate"  (cytosol)
   Genes: (PIK3R1 and PIK3CB) or (PIK3R5 and PIK3CG) or (PIK3R1 and PIK3CA) or (PIK3CD and PIK3R1) or (PIK3C2B) or (PIK3C2A) or (PIK3CD and PIK3R2) or (PIK3R1 and PIK3CD) or (PIK3R2 and PIK3CB) or (PIK3CA and PIK3R1) or (PIK3C2G) or (PIK3CA and PIK3R3) or (PIK3CB and PIK3R1) or (HCST and PIK3CG) or (PIK3CB and PIK3R3) or (PIK3CD and PIK3R1) or (PIK3R2 and PIK3CA) or (PIK3C3) or (PIK3CD and PIK3R3) or (PIK3CB and PIK3R1) or (PIK3CA and PIK3R1)
   MetaNetX MNXR102816

134. "Phosphatidylinositol-4, 5-Bisphosphate 5-Phosphatase" (Heart_PI45P5P)
   H2O + "Phosphatidylinositol 4,5-Bisphosphate" => Phosphate + 1-Phosphatidyl-1D-Myo-Inositol 4-Phosphate  (cytosol)
   Genes: SYNJ1 or INPP5E or OCRL or SYNJ2 or SYNJ1 or OCRL or INPP5B
   MetaNetX MNXR102718

135. "Phosphatidylinositol 4, 5-Bisphosphate Phospholipase C" (Heart_PI45PLC)
   H2O + "Phosphatidylinositol 4,5-Bisphosphate" => Hydrogen Ion + Diglyceride + "Inositol 1,4,5-trisphosphate"  (cytosol)
   Genes: PLCB1 or PLCG2 or PLCH2 or PLCD3 or PLCZ1 or PLCD4 or PLCB2 or PLCG1 or PLCE1 or PLCD1 or PLCB4 or PLCB3 or PLCG1 or PLCL1 or PLCB4 or PLCXD2 or PLCB1 or PLCH1
   MetaNetX MNXR102727

136. "Inositol-1, 4, 5-Trisphosphate 3-Kinase" (Heart_MI145PK)
   ATP + "Inositol 1,4,5-trisphosphate" => Hydrogen Ion + ADP + "Inositol 1,3,4,5-tetraphosphate"  (cytosol)
   Genes: ITPKA or ITPKC or ITPKB
   MetaNetX MNXR101564

137. "Inositol-1, 3, 4, 5-Trisphosphate 5-Phosphatase" (Heart_MI1345PP)
   H2O + "Inositol 1,3,4,5-tetraphosphate" => Phosphate + "Inositol 1,3,4-trisphosphate"  (cytosol)
   Genes: INPP5D or SYNJ1 or INPPL1 or INPP5J or SYNJ1 or INPP5J or INPP5B or INPP5E or INPP5A
   MetaNetX MNXR100889

138. "Inositol-1, 3, 4-Trisphosphate 1-Phosphatase" (Heart_MI134PP), EC 3.1.3.57
   H2O + "Inositol 1,3,4-trisphosphate" => Phosphate + "1D-Myo-inositol 3,4-bisphosphate"  (cytosol)
   Genes: INPP1
   MetaNetX MNXR101562

139. "Inositol-3, 4-Bisphosphate 4-Phosphatase" (Heart_MI34PP), EC 3.1.3.66
   H2O + "1D-Myo-inositol 3,4-bisphosphate" => Phosphate + Myo-inositol 1-phosphate  (cytosol)
   Genes: INPP4A or INPP4A or INPP4B
   MetaNetX MNXR100776

140. Myo-Inositol 3-Phosphatase (Heart_MI3PP), EC 3.1.3.25
   H2O + Myo-inositol 1-phosphate => Phosphate + myo-Inositol  (cytosol)
   Genes: IMPA1 or IMPA2
   KEGG R01187; MetaNetX MNXR101574

141. Phosphatidylinositol 3-Kinase (Heart_PIK3)
   ATP + 1-Phosphatidyl-1D-Myo-Inositol => Hydrogen Ion + ADP + 1-Phosphatidyl-1D-myo-inositol 3-phosphate  (cytosol)
   Genes: (PIK3R1 and PIK3CB) or (PIK3R5 and PIK3CG) or (PIK3CA and PIK3R1) or (PIK3CD and PIK3R1) or PIK3C2B or PIK3C2A or (PIK3CD and PIK3R2) or (PIK3R1 and PIK3CD) or (PIK3R2 and PIK3CB) or (PIK3CA and PIK3R1) or PIK3C2G or (PIK3CA and PIK3R3) or (PIK3CB and PIK3R1) or (HCST and PIK3CG) or (PIK3CB and PIK3R3) or (PIK3CD and PIK3R1) or (PIK3R2 and PIK3CA) or PIK3C3 or (PIK3CD and PIK3R3) or (PIK3CB and PIK3R1) or (PIK3R1 and PIK3CA)
   MetaNetX MNXR102823

142. Myo-Inositol-1-Phosphate Synthase (Scord_MI1PS), EC 5.5.1.4
   Glucose 6-phosphate => Inositol phosphate  (cytosol)
   Genes: ISYNA1
   MetaNetX MNXR101571

143. Myo-Inositol 1-Phosphatase (Scord_MI1PP), EC 3.1.3.25
   H2O + Inositol phosphate => Phosphate + myo-Inositol  (cytosol)
   Genes: IMPA1 or IMPA2 or MTMR1 or MTMR2
   KEGG R01185; MetaNetX MNXR101570

144. Phosphatidylinositol 3-Kinase (Scord_PIK3)
   ATP + 1-Phosphatidyl-1D-Myo-Inositol => Hydrogen Ion + ADP + 1-Phosphatidyl-1D-myo-inositol 3-phosphate  (cytosol)
   Genes: (PIK3R1 and PIK3CB) or (PIK3R5 and PIK3CG) or (PIK3CA and PIK3R1) or (PIK3CD and PIK3R1) or PIK3C2B or PIK3C2A or (PIK3CD and PIK3R2) or (PIK3R1 and PIK3CD) or (PIK3R2 and PIK3CB) or (PIK3CA and PIK3R1) or PIK3C2G or (PIK3CA and PIK3R3) or (PIK3CB and PIK3R1) or (HCST and PIK3CG) or (PIK3CB and PIK3R3) or (PIK3CD and PIK3R1) or (PIK3R2 and PIK3CA) or PIK3C3 or (PIK3CD and PIK3R3) or (PIK3CB and PIK3R1) or (PIK3R1 and PIK3CA)
   MetaNetX MNXR102823

145. Phosphatidylinositol 3-Phosphate 4-Kinase (Scord_PI3P4K)
   ATP + 1-Phosphatidyl-1D-myo-inositol 3-phosphate => Hydrogen Ion + ADP + "1-Phosphatidyl-1D-Myo-Inositol 3,4-Bisphosphate"  (cytosol)
   Genes: PI4K2A or PI4KA or PIP5K1A or PIP5K1C or PIP5K1B or PI4KB
   MetaNetX MNXR102706

146. "Phosphatidylinositol 3, 4-Bisphosphate 5-Kinase" (Scord_PI34P5K)
   ATP + "1-Phosphatidyl-1D-Myo-Inositol 3,4-Bisphosphate" => Hydrogen Ion + ADP + "Phosphatidylinositol-3,4,5-trisphosphate"  (cytosol)
   Genes: PIP5K1A or PIP5K1C or PIP5K1B
   MetaNetX MNXR102684

147. "Phosphatidylinositol-3, 4, 5-Trisphosphate 3-Phosphatase" (Scord_PI345P3P)
   H2O + "Phosphatidylinositol-3,4,5-trisphosphate" => Phosphate + "Phosphatidylinositol 4,5-Bisphosphate"  (cytosol)
   Genes: PTEN
   MetaNetX MNXR102661

148. "Phosphatidylinositol-4, 5-Bisphosphate 5-Phosphatase" (Scord_PI45P5P)
   H2O + "Phosphatidylinositol 4,5-Bisphosphate" => Phosphate + 1-Phosphatidyl-1D-Myo-Inositol 4-Phosphate  (cytosol)
   Genes: SYNJ1 or INPP5E or OCRL or SYNJ2 or SYNJ1 or OCRL or INPP5B
   MetaNetX MNXR102718

149. "Phosphatidylinositol 4, 5-Bisphosphate Phospholipase C" (Scord_PI45PLC)
   H2O + "Phosphatidylinositol 4,5-Bisphosphate" => Hydrogen Ion + Diglyceride + "Inositol 1,4,5-trisphosphate"  (cytosol)
   Genes: PLCB1 or PLCG2 or PLCH2 or PLCD3 or PLCZ1 or PLCD4 or PLCB2 or PLCG1 or PLCE1 or PLCD1 or PLCB4 or PLCB3 or PLCG1 or PLCL1 or PLCB4 or PLCXD2 or PLCB1 or PLCH1
   MetaNetX MNXR102727

150. "Inositol-1, 4, 5-Trisphosphate 3-Kinase" (Scord_MI145PK)
   ATP + "Inositol 1,4,5-trisphosphate" => Hydrogen Ion + ADP + "Inositol 1,3,4,5-tetraphosphate"  (cytosol)
   Genes: ITPKA or ITPKC or ITPKB
   MetaNetX MNXR101564

151. "Inositol-1, 3, 4, 5-Trisphosphate 5-Phosphatase" (Scord_MI1345PP)
   H2O + "Inositol 1,3,4,5-tetraphosphate" => Phosphate + "Inositol 1,3,4-trisphosphate"  (cytosol)
   Genes: INPP5D or SYNJ1 or INPPL1 or INPP5J or SYNJ1 or INPP5J or INPP5B or INPP5E or INPP5A
   MetaNetX MNXR100889

152. "Inositol-1, 3, 4-Trisphosphate 1-Phosphatase" (Scord_MI134PP), EC 3.1.3.57
   H2O + "Inositol 1,3,4-trisphosphate" => Phosphate + "1D-Myo-inositol 3,4-bisphosphate"  (cytosol)
   Genes: INPP1
   MetaNetX MNXR101562

153. "Inositol-3, 4-Bisphosphate 4-Phosphatase" (Scord_MI34PP), EC 3.1.3.66
   H2O + "1D-Myo-inositol 3,4-bisphosphate" => Phosphate + Myo-inositol 1-phosphate  (cytosol)
   Genes: INPP4A or INPP4A or INPP4B
   MetaNetX MNXR100776

154. Myo-Inositol 3-Phosphatase (Scord_MI3PP), EC 3.1.3.25
   H2O + Myo-inositol 1-phosphate => Phosphate + myo-Inositol  (cytosol)
   Genes: IMPA1 or IMPA2
   KEGG R01187; MetaNetX MNXR101574

155. Myo-Inositol-1-Phosphate Synthase (Agland_MI1PS), EC 5.5.1.4
   Glucose 6-phosphate => Inositol phosphate  (cytosol)
   Genes: ISYNA1
   MetaNetX MNXR101571

156. Myo-Inositol 1-Phosphatase (Agland_MI1PP), EC 3.1.3.25
   H2O + Inositol phosphate => Phosphate + myo-Inositol  (cytosol)
   Genes: IMPA1 or IMPA2 or MTMR1 or MTMR2
   KEGG R01185; MetaNetX MNXR101570

157. Phosphatidylinositol 3-Phosphate 4-Kinase (Agland_PI3P4K)
   ATP + 1-Phosphatidyl-1D-myo-inositol 3-phosphate => Hydrogen Ion + ADP + "1-Phosphatidyl-1D-Myo-Inositol 3,4-Bisphosphate"  (cytosol)
   Genes: PI4K2A or PI4KA or PIP5K1A or PIP5K1C or PIP5K1B or PI4KB
   MetaNetX MNXR102706

158. "Phosphatidylinositol 3, 4-Bisphosphate 5-Kinase" (Agland_PI34P5K)
   ATP + "1-Phosphatidyl-1D-Myo-Inositol 3,4-Bisphosphate" => Hydrogen Ion + ADP + "Phosphatidylinositol-3,4,5-trisphosphate"  (cytosol)
   Genes: PIP5K1A or PIP5K1C or PIP5K1B
   MetaNetX MNXR102684

159. "Phosphatidylinositol-3, 4, 5-Trisphosphate 3-Phosphatase" (Agland_PI345P3P)
   H2O + "Phosphatidylinositol-3,4,5-trisphosphate" => Phosphate + "Phosphatidylinositol 4,5-Bisphosphate"  (cytosol)
   Genes: PTEN
   MetaNetX MNXR102661

160. "Phosphatidylinositol-4, 5-Bisphosphate 5-Phosphatase" (Agland_PI45P5P)
   H2O + "Phosphatidylinositol 4,5-Bisphosphate" => Phosphate + 1-Phosphatidyl-1D-Myo-Inositol 4-Phosphate  (cytosol)
   Genes: SYNJ1 or INPP5E or OCRL or SYNJ2 or SYNJ1 or OCRL or INPP5B
   MetaNetX MNXR102718

161. "Phosphatidylinositol 4, 5-Bisphosphate Phospholipase C" (Agland_PI45PLC)
   H2O + "Phosphatidylinositol 4,5-Bisphosphate" => Hydrogen Ion + Diglyceride + "Inositol 1,4,5-trisphosphate"  (cytosol)
   Genes: PLCB1 or PLCG2 or PLCH2 or PLCD3 or PLCZ1 or PLCD4 or PLCB2 or PLCG1 or PLCE1 or PLCD1 or PLCB4 or PLCB3 or PLCG1 or PLCL1 or PLCB4 or PLCXD2 or PLCB1 or PLCH1
   MetaNetX MNXR102727

162. "Inositol-1, 4, 5-Trisphosphate 3-Kinase" (Agland_MI145PK)
   ATP + "Inositol 1,4,5-trisphosphate" => Hydrogen Ion + ADP + "Inositol 1,3,4,5-tetraphosphate"  (cytosol)
   Genes: ITPKA or ITPKC or ITPKB
   MetaNetX MNXR101564

163. "Inositol-1, 3, 4, 5-Trisphosphate 5-Phosphatase" (Agland_MI1345PP)
   H2O + "Inositol 1,3,4,5-tetraphosphate" => Phosphate + "Inositol 1,3,4-trisphosphate"  (cytosol)
   Genes: INPP5D or SYNJ1 or INPPL1 or INPP5J or SYNJ1 or INPP5J or INPP5B or INPP5E or INPP5A
   MetaNetX MNXR100889

164. "Inositol-1, 3, 4-Trisphosphate 1-Phosphatase" (Agland_MI134PP), EC 3.1.3.57
   H2O + "Inositol 1,3,4-trisphosphate" => Phosphate + "1D-Myo-inositol 3,4-bisphosphate"  (cytosol)
   Genes: INPP1
   MetaNetX MNXR101562

165. "Inositol-3, 4-Bisphosphate 4-Phosphatase" (Agland_MI34PP), EC 3.1.3.66
   H2O + "1D-Myo-inositol 3,4-bisphosphate" => Phosphate + Myo-inositol 1-phosphate  (cytosol)
   Genes: INPP4A or INPP4A or INPP4B
   MetaNetX MNXR100776

166. Myo-Inositol 3-Phosphatase (Agland_MI3PP), EC 3.1.3.25
   H2O + Myo-inositol 1-phosphate => Phosphate + myo-Inositol  (cytosol)
   Genes: IMPA1 or IMPA2
   KEGG R01187; MetaNetX MNXR101574

167. Phosphatidylinositol-5-Phosphate 3-Kinase (Agland_PI5P3K)
   ATP + 1-Phosphatidyl-1D-Myo-Inositol 5-Phosphate => Hydrogen Ion + ADP + "1-Phosphatidyl-1D-Myo-Inositol 3,5-Bisphosphate"  (cytosol)
   Genes: (PIK3R1 and PIK3CB) or (PIK3R5 and PIK3CG) or (PIK3R1 and PIK3CA) or (PIK3CD and PIK3R1) or (PIK3C2B) or (PIK3C2A) or (PIK3CD and PIK3R2) or (PIK3R1 and PIK3CD) or (PIK3R2 and PIK3CB) or (PIK3CA and PIK3R1) or (PIK3C2G) or (PIK3CA and PIK3R3) or (PIK3CB and PIK3R1) or (HCST and PIK3CG) or (PIK3CB and PIK3R3) or (PIK3CD and PIK3R1) or (PIK3R2 and PIK3CA) or (PIK3C3) or (PIK3CD and PIK3R3) or (PIK3CB and PIK3R1) or (PIK3CA and PIK3R1)
   MetaNetX MNXR102816

168. Myo-Inositol-1-Phosphate Synthase (Urinarybladder_MI1PS), EC 5.5.1.4
   Glucose 6-phosphate => Inositol phosphate  (cytosol)
   Genes: ISYNA1
   MetaNetX MNXR101571

169. Myo-Inositol 1-Phosphatase (Urinarybladder_MI1PP), EC 3.1.3.25
   H2O + Inositol phosphate => Phosphate + myo-Inositol  (cytosol)
   Genes: IMPA1 or IMPA2 or MTMR1 or MTMR2
   KEGG R01185; MetaNetX MNXR101570

170. Phosphatidylinositol 3-Phosphate 4-Kinase (Urinarybladder_PI3P4K)
   ATP + 1-Phosphatidyl-1D-myo-inositol 3-phosphate => Hydrogen Ion + ADP + "1-Phosphatidyl-1D-Myo-Inositol 3,4-Bisphosphate"  (cytosol)
   Genes: PI4K2A or PI4KA or PIP5K1A or PIP5K1C or PIP5K1B or PI4KB
   MetaNetX MNXR102706

171. "Phosphatidylinositol 3, 4-Bisphosphate 5-Kinase" (Urinarybladder_PI34P5K)
   ATP + "1-Phosphatidyl-1D-Myo-Inositol 3,4-Bisphosphate" => Hydrogen Ion + ADP + "Phosphatidylinositol-3,4,5-trisphosphate"  (cytosol)
   Genes: PIP5K1A or PIP5K1C or PIP5K1B
   MetaNetX MNXR102684

172. "Phosphatidylinositol-3, 4, 5-Trisphosphate 3-Phosphatase" (Urinarybladder_PI345P3P)
   H2O + "Phosphatidylinositol-3,4,5-trisphosphate" => Phosphate + "Phosphatidylinositol 4,5-Bisphosphate"  (cytosol)
   Genes: PTEN
   MetaNetX MNXR102661

173. "Phosphatidylinositol-4, 5-Bisphosphate 5-Phosphatase" (Urinarybladder_PI45P5P)
   H2O + "Phosphatidylinositol 4,5-Bisphosphate" => Phosphate + 1-Phosphatidyl-1D-Myo-Inositol 4-Phosphate  (cytosol)
   Genes: SYNJ1 or INPP5E or OCRL or SYNJ2 or SYNJ1 or OCRL or INPP5B
   MetaNetX MNXR102718

174. "Phosphatidylinositol 4, 5-Bisphosphate Phospholipase C" (Urinarybladder_PI45PLC)
   H2O + "Phosphatidylinositol 4,5-Bisphosphate" => Hydrogen Ion + Diglyceride + "Inositol 1,4,5-trisphosphate"  (cytosol)
   Genes: PLCB1 or PLCG2 or PLCH2 or PLCD3 or PLCZ1 or PLCD4 or PLCB2 or PLCG1 or PLCE1 or PLCD1 or PLCB4 or PLCB3 or PLCG1 or PLCL1 or PLCB4 or PLCXD2 or PLCB1 or PLCH1
   MetaNetX MNXR102727

175. "Inositol-1, 4, 5-Trisphosphate 3-Kinase" (Urinarybladder_MI145PK)
   ATP + "Inositol 1,4,5-trisphosphate" => Hydrogen Ion + ADP + "Inositol 1,3,4,5-tetraphosphate"  (cytosol)
   Genes: ITPKA or ITPKC or ITPKB
   MetaNetX MNXR101564

176. "Inositol-1, 3, 4, 5-Trisphosphate 5-Phosphatase" (Urinarybladder_MI1345PP)
   H2O + "Inositol 1,3,4,5-tetraphosphate" => Phosphate + "Inositol 1,3,4-trisphosphate"  (cytosol)
   Genes: INPP5D or SYNJ1 or INPPL1 or INPP5J or SYNJ1 or INPP5J or INPP5B or INPP5E or INPP5A
   MetaNetX MNXR100889

177. "Inositol-1, 3, 4-Trisphosphate 1-Phosphatase" (Urinarybladder_MI134PP), EC 3.1.3.57
   H2O + "Inositol 1,3,4-trisphosphate" => Phosphate + "1D-Myo-inositol 3,4-bisphosphate"  (cytosol)
   Genes: INPP1
   MetaNetX MNXR101562

178. "Inositol-3, 4-Bisphosphate 4-Phosphatase" (Urinarybladder_MI34PP), EC 3.1.3.66
   H2O + "1D-Myo-inositol 3,4-bisphosphate" => Phosphate + Myo-inositol 1-phosphate  (cytosol)
   Genes: INPP4A or INPP4A or INPP4B
   MetaNetX MNXR100776

179. Myo-Inositol 3-Phosphatase (Urinarybladder_MI3PP), EC 3.1.3.25
   H2O + Myo-inositol 1-phosphate => Phosphate + myo-Inositol  (cytosol)
   Genes: IMPA1 or IMPA2
   KEGG R01187; MetaNetX MNXR101574

180. Phosphatidylinositol-5-Phosphate 3-Kinase (Urinarybladder_PI5P3K)
   ATP + 1-Phosphatidyl-1D-Myo-Inositol 5-Phosphate => Hydrogen Ion + ADP + "1-Phosphatidyl-1D-Myo-Inositol 3,5-Bisphosphate"  (cytosol)
   Genes: (PIK3R1 and PIK3CB) or (PIK3R5 and PIK3CG) or (PIK3R1 and PIK3CA) or (PIK3CD and PIK3R1) or (PIK3C2B) or (PIK3C2A) or (PIK3CD and PIK3R2) or (PIK3R1 and PIK3CD) or (PIK3R2 and PIK3CB) or (PIK3CA and PIK3R1) or (PIK3C2G) or (PIK3CA and PIK3R3) or (PIK3CB and PIK3R1) or (HCST and PIK3CG) or (PIK3CB and PIK3R3) or (PIK3CD and PIK3R1) or (PIK3R2 and PIK3CA) or (PIK3C3) or (PIK3CD and PIK3R3) or (PIK3CB and PIK3R1) or (PIK3CA and PIK3R1)
   MetaNetX MNXR102816

181. "Phosphatidylinositol-4, 5-Bisphosphate 5-Phosphatase" (Thyroidgland_PI45P5P)
   H2O + "Phosphatidylinositol 4,5-Bisphosphate" => Phosphate + 1-Phosphatidyl-1D-Myo-Inositol 4-Phosphate  (cytosol)
   Genes: SYNJ1 or INPP5E or OCRL or SYNJ2 or SYNJ1 or OCRL or INPP5B
   MetaNetX MNXR102718

182. "Phosphatidylinositol 4, 5-Bisphosphate Phospholipase C" (Thyroidgland_PI45PLC)
   H2O + "Phosphatidylinositol 4,5-Bisphosphate" => Hydrogen Ion + Diglyceride + "Inositol 1,4,5-trisphosphate"  (cytosol)
   Genes: PLCB1 or PLCG2 or PLCH2 or PLCD3 or PLCZ1 or PLCD4 or PLCB2 or PLCG1 or PLCE1 or PLCD1 or PLCB4 or PLCB3 or PLCG1 or PLCL1 or PLCB4 or PLCXD2 or PLCB1 or PLCH1
   MetaNetX MNXR102727

183. "Inositol-1, 4, 5-Trisphosphate 3-Kinase" (Thyroidgland_MI145PK)
   ATP + "Inositol 1,4,5-trisphosphate" => Hydrogen Ion + ADP + "Inositol 1,3,4,5-tetraphosphate"  (cytosol)
   Genes: ITPKA or ITPKC or ITPKB
   MetaNetX MNXR101564

184. "Inositol-1, 3, 4, 5-Trisphosphate 5-Phosphatase" (Thyroidgland_MI1345PP)
   H2O + "Inositol 1,3,4,5-tetraphosphate" => Phosphate + "Inositol 1,3,4-trisphosphate"  (cytosol)
   Genes: INPP5D or SYNJ1 or INPPL1 or INPP5J or SYNJ1 or INPP5J or INPP5B or INPP5E or INPP5A
   MetaNetX MNXR100889

185. "Inositol-1, 3, 4-Trisphosphate 4-Phosphatase" (Thyroidgland_MI134P4P), EC 3.1.3.66
   H2O + "Inositol 1,3,4-trisphosphate" => Phosphate + "1D-Myo-inositol 1,3-bisphosphate"  (cytosol)
   MetaNetX MNXR101560

186. "Inositol-1, 3-Bisphosphate 3-Phosphatase" (Thyroidgland_MI13PP), EC 3.1.3.64
   H2O + "1D-Myo-inositol 1,3-bisphosphate" => Phosphate + Inositol phosphate  (cytosol)
   MetaNetX MNXR101563

187. Myo-Inositol 1-Phosphatase (Thyroidgland_MI1PP), EC 3.1.3.25
   H2O + Inositol phosphate => Phosphate + myo-Inositol  (cytosol)
   Genes: IMPA1 or IMPA2 or MTMR1 or MTMR2
   KEGG R01185; MetaNetX MNXR101570

188. Phosphatidylinositol-5-Phosphate 3-Kinase (Thyroidgland_PI5P3K)
   ATP + 1-Phosphatidyl-1D-Myo-Inositol 5-Phosphate => Hydrogen Ion + ADP + "1-Phosphatidyl-1D-Myo-Inositol 3,5-Bisphosphate"  (cytosol)
   Genes: (PIK3R1 and PIK3CB) or (PIK3R5 and PIK3CG) or (PIK3R1 and PIK3CA) or (PIK3CD and PIK3R1) or (PIK3C2B) or (PIK3C2A) or (PIK3CD and PIK3R2) or (PIK3R1 and PIK3CD) or (PIK3R2 and PIK3CB) or (PIK3CA and PIK3R1) or (PIK3C2G) or (PIK3CA and PIK3R3) or (PIK3CB and PIK3R1) or (HCST and PIK3CG) or (PIK3CB and PIK3R3) or (PIK3CD and PIK3R1) or (PIK3R2 and PIK3CA) or (PIK3C3) or (PIK3CD and PIK3R3) or (PIK3CB and PIK3R1) or (PIK3CA and PIK3R1)
   MetaNetX MNXR102816

189. Myo-Inositol-1-Phosphate Synthase (Pthyroidgland_MI1PS), EC 5.5.1.4
   Glucose 6-phosphate => Inositol phosphate  (cytosol)
   Genes: ISYNA1
   MetaNetX MNXR101571

190. Myo-Inositol 1-Phosphatase (Pthyroidgland_MI1PP), EC 3.1.3.25
   H2O + Inositol phosphate => Phosphate + myo-Inositol  (cytosol)
   Genes: IMPA1 or IMPA2 or MTMR1 or MTMR2
   KEGG R01185; MetaNetX MNXR101570

191. "Phosphatidylinositol-4, 5-Bisphosphate 5-Phosphatase" (Pthyroidgland_PI45P5P)
   H2O + "Phosphatidylinositol 4,5-Bisphosphate" => Phosphate + 1-Phosphatidyl-1D-Myo-Inositol 4-Phosphate  (cytosol)
   Genes: SYNJ1 or INPP5E or OCRL or SYNJ2 or SYNJ1 or OCRL or INPP5B
   MetaNetX MNXR102718

192. "Phosphatidylinositol 4, 5-Bisphosphate Phospholipase C" (Pthyroidgland_PI45PLC)
   H2O + "Phosphatidylinositol 4,5-Bisphosphate" => Hydrogen Ion + Diglyceride + "Inositol 1,4,5-trisphosphate"  (cytosol)
   Genes: PLCB1 or PLCG2 or PLCH2 or PLCD3 or PLCZ1 or PLCD4 or PLCB2 or PLCG1 or PLCE1 or PLCD1 or PLCB4 or PLCB3 or PLCG1 or PLCL1 or PLCB4 or PLCXD2 or PLCB1 or PLCH1
   MetaNetX MNXR102727

193. "Inositol-1, 4, 5-Trisphosphate 3-Kinase" (Pthyroidgland_MI145PK)
   ATP + "Inositol 1,4,5-trisphosphate" => Hydrogen Ion + ADP + "Inositol 1,3,4,5-tetraphosphate"  (cytosol)
   Genes: ITPKA or ITPKC or ITPKB
   MetaNetX MNXR101564

194. "Inositol-1, 3, 4, 5-Trisphosphate 5-Phosphatase" (Pthyroidgland_MI1345PP)
   H2O + "Inositol 1,3,4,5-tetraphosphate" => Phosphate + "Inositol 1,3,4-trisphosphate"  (cytosol)
   Genes: INPP5D or SYNJ1 or INPPL1 or INPP5J or SYNJ1 or INPP5J or INPP5B or INPP5E or INPP5A
   MetaNetX MNXR100889

195. "Inositol-1, 3, 4-Trisphosphate 1-Phosphatase" (Pthyroidgland_MI134PP), EC 3.1.3.57
   H2O + "Inositol 1,3,4-trisphosphate" => Phosphate + "1D-Myo-inositol 3,4-bisphosphate"  (cytosol)
   Genes: INPP1
   MetaNetX MNXR101562

196. "Inositol-3, 4-Bisphosphate 4-Phosphatase" (Pthyroidgland_MI34PP), EC 3.1.3.66
   H2O + "1D-Myo-inositol 3,4-bisphosphate" => Phosphate + Myo-inositol 1-phosphate  (cytosol)
   Genes: INPP4A or INPP4A or INPP4B
   MetaNetX MNXR100776

197. Myo-Inositol 3-Phosphatase (Pthyroidgland_MI3PP), EC 3.1.3.25
   H2O + Myo-inositol 1-phosphate => Phosphate + myo-Inositol  (cytosol)
   Genes: IMPA1 or IMPA2
   KEGG R01187; MetaNetX MNXR101574

198. Phosphatidylinositol 3-Kinase (Pthyroidgland_PIK3)
   ATP + 1-Phosphatidyl-1D-Myo-Inositol => Hydrogen Ion + ADP + 1-Phosphatidyl-1D-myo-inositol 3-phosphate  (cytosol)
   Genes: (PIK3R1 and PIK3CB) or (PIK3R5 and PIK3CG) or (PIK3CA and PIK3R1) or (PIK3CD and PIK3R1) or PIK3C2B or PIK3C2A or (PIK3CD and PIK3R2) or (PIK3R1 and PIK3CD) or (PIK3R2 and PIK3CB) or (PIK3CA and PIK3R1) or PIK3C2G or (PIK3CA and PIK3R3) or (PIK3CB and PIK3R1) or (HCST and PIK3CG) or (PIK3CB and PIK3R3) or (PIK3CD and PIK3R1) or (PIK3R2 and PIK3CA) or PIK3C3 or (PIK3CD and PIK3R3) or (PIK3CB and PIK3R1) or (PIK3R1 and PIK3CA)
   MetaNetX MNXR102823

199. Phosphatidylinositol 3-Phosphate 4-Kinase (Stomach_PI3P4K)
   ATP + 1-Phosphatidyl-1D-myo-inositol 3-phosphate => Hydrogen Ion + ADP + "1-Phosphatidyl-1D-Myo-Inositol 3,4-Bisphosphate"  (cytosol)
   Genes: PI4K2A or PI4KA or PIP5K1A or PIP5K1C or PIP5K1B or PI4KB
   MetaNetX MNXR102706

200. "Phosphatidylinositol 3, 4-Bisphosphate 5-Kinase" (Stomach_PI34P5K)
   ATP + "1-Phosphatidyl-1D-Myo-Inositol 3,4-Bisphosphate" => Hydrogen Ion + ADP + "Phosphatidylinositol-3,4,5-trisphosphate"  (cytosol)
   Genes: PIP5K1A or PIP5K1C or PIP5K1B
   MetaNetX MNXR102684

201. "Phosphatidylinositol-3, 4, 5-Trisphosphate 3-Phosphatase" (Stomach_PI345P3P)
   H2O + "Phosphatidylinositol-3,4,5-trisphosphate" => Phosphate + "Phosphatidylinositol 4,5-Bisphosphate"  (cytosol)
   Genes: PTEN
   MetaNetX MNXR102661

202. "Phosphatidylinositol-4, 5-Bisphosphate 5-Phosphatase" (Stomach_PI45P5P)
   H2O + "Phosphatidylinositol 4,5-Bisphosphate" => Phosphate + 1-Phosphatidyl-1D-Myo-Inositol 4-Phosphate  (cytosol)
   Genes: SYNJ1 or INPP5E or OCRL or SYNJ2 or SYNJ1 or OCRL or INPP5B
   MetaNetX MNXR102718

203. "Phosphatidylinositol 4, 5-Bisphosphate Phospholipase C" (Stomach_PI45PLC)
   H2O + "Phosphatidylinositol 4,5-Bisphosphate" => Hydrogen Ion + Diglyceride + "Inositol 1,4,5-trisphosphate"  (cytosol)
   Genes: PLCB1 or PLCG2 or PLCH2 or PLCD3 or PLCZ1 or PLCD4 or PLCB2 or PLCG1 or PLCE1 or PLCD1 or PLCB4 or PLCB3 or PLCG1 or PLCL1 or PLCB4 or PLCXD2 or PLCB1 or PLCH1
   MetaNetX MNXR102727

204. "Inositol-1, 4, 5-Trisphosphate 3-Kinase" (Stomach_MI145PK)
   ATP + "Inositol 1,4,5-trisphosphate" => Hydrogen Ion + ADP + "Inositol 1,3,4,5-tetraphosphate"  (cytosol)
   Genes: ITPKA or ITPKC or ITPKB
   MetaNetX MNXR101564

205. "Inositol-1, 3, 4, 5-Trisphosphate 5-Phosphatase" (Stomach_MI1345PP)
   H2O + "Inositol 1,3,4,5-tetraphosphate" => Phosphate + "Inositol 1,3,4-trisphosphate"  (cytosol)
   Genes: INPP5D or SYNJ1 or INPPL1 or INPP5J or SYNJ1 or INPP5J or INPP5B or INPP5E or INPP5A
   MetaNetX MNXR100889

206. "Inositol-1, 3, 4-Trisphosphate 1-Phosphatase" (Stomach_MI134PP), EC 3.1.3.57
   H2O + "Inositol 1,3,4-trisphosphate" => Phosphate + "1D-Myo-inositol 3,4-bisphosphate"  (cytosol)
   Genes: INPP1
   MetaNetX MNXR101562

207. "Inositol-3, 4-Bisphosphate 4-Phosphatase" (Stomach_MI34PP), EC 3.1.3.66
   H2O + "1D-Myo-inositol 3,4-bisphosphate" => Phosphate + Myo-inositol 1-phosphate  (cytosol)
   Genes: INPP4A or INPP4A or INPP4B
   MetaNetX MNXR100776

208. Myo-Inositol 3-Phosphatase (Stomach_MI3PP), EC 3.1.3.25
   H2O + Myo-inositol 1-phosphate => Phosphate + myo-Inositol  (cytosol)
   Genes: IMPA1 or IMPA2
   KEGG R01187; MetaNetX MNXR101574

209. Phosphatidylinositol-5-Phosphate 3-Kinase (Stomach_PI5P3K)
   ATP + 1-Phosphatidyl-1D-Myo-Inositol 5-Phosphate => Hydrogen Ion + ADP + "1-Phosphatidyl-1D-Myo-Inositol 3,5-Bisphosphate"  (cytosol)
   Genes: (PIK3R1 and PIK3CB) or (PIK3R5 and PIK3CG) or (PIK3R1 and PIK3CA) or (PIK3CD and PIK3R1) or (PIK3C2B) or (PIK3C2A) or (PIK3CD and PIK3R2) or (PIK3R1 and PIK3CD) or (PIK3R2 and PIK3CB) or (PIK3CA and PIK3R1) or (PIK3C2G) or (PIK3CA and PIK3R3) or (PIK3CB and PIK3R1) or (HCST and PIK3CG) or (PIK3CB and PIK3R3) or (PIK3CD and PIK3R1) or (PIK3R2 and PIK3CA) or (PIK3C3) or (PIK3CD and PIK3R3) or (PIK3CB and PIK3R1) or (PIK3CA and PIK3R1)
   MetaNetX MNXR102816

210. Myo-Inositol-1-Phosphate Synthase (Ovary_MI1PS), EC 5.5.1.4
   Glucose 6-phosphate => Inositol phosphate  (cytosol)
   Genes: ISYNA1
   MetaNetX MNXR101571

211. Myo-Inositol 1-Phosphatase (Ovary_MI1PP), EC 3.1.3.25
   H2O + Inositol phosphate => Phosphate + myo-Inositol  (cytosol)
   Genes: IMPA1 or IMPA2 or MTMR1 or MTMR2
   KEGG R01185; MetaNetX MNXR101570

212. Phosphatidylinositol 3-Phosphate 4-Kinase (Ovary_PI3P4K)
   ATP + 1-Phosphatidyl-1D-myo-inositol 3-phosphate => Hydrogen Ion + ADP + "1-Phosphatidyl-1D-Myo-Inositol 3,4-Bisphosphate"  (cytosol)
   Genes: PI4K2A or PI4KA or PIP5K1A or PIP5K1C or PIP5K1B or PI4KB
   MetaNetX MNXR102706

213. "Phosphatidylinositol 3, 4-Bisphosphate 5-Kinase" (Ovary_PI34P5K)
   ATP + "1-Phosphatidyl-1D-Myo-Inositol 3,4-Bisphosphate" => Hydrogen Ion + ADP + "Phosphatidylinositol-3,4,5-trisphosphate"  (cytosol)
   Genes: PIP5K1A or PIP5K1C or PIP5K1B
   MetaNetX MNXR102684

214. "Phosphatidylinositol-3, 4, 5-Trisphosphate 3-Phosphatase" (Ovary_PI345P3P)
   H2O + "Phosphatidylinositol-3,4,5-trisphosphate" => Phosphate + "Phosphatidylinositol 4,5-Bisphosphate"  (cytosol)
   Genes: PTEN
   MetaNetX MNXR102661

215. "Phosphatidylinositol-4, 5-Bisphosphate 5-Phosphatase" (Ovary_PI45P5P)
   H2O + "Phosphatidylinositol 4,5-Bisphosphate" => Phosphate + 1-Phosphatidyl-1D-Myo-Inositol 4-Phosphate  (cytosol)
   Genes: SYNJ1 or INPP5E or OCRL or SYNJ2 or SYNJ1 or OCRL or INPP5B
   MetaNetX MNXR102718

216. "Phosphatidylinositol 4, 5-Bisphosphate Phospholipase C" (Ovary_PI45PLC)
   H2O + "Phosphatidylinositol 4,5-Bisphosphate" => Hydrogen Ion + Diglyceride + "Inositol 1,4,5-trisphosphate"  (cytosol)
   Genes: PLCB1 or PLCG2 or PLCH2 or PLCD3 or PLCZ1 or PLCD4 or PLCB2 or PLCG1 or PLCE1 or PLCD1 or PLCB4 or PLCB3 or PLCG1 or PLCL1 or PLCB4 or PLCXD2 or PLCB1 or PLCH1
   MetaNetX MNXR102727

217. "Inositol-1, 4, 5-Trisphosphate 3-Kinase" (Ovary_MI145PK)
   ATP + "Inositol 1,4,5-trisphosphate" => Hydrogen Ion + ADP + "Inositol 1,3,4,5-tetraphosphate"  (cytosol)
   Genes: ITPKA or ITPKC or ITPKB
   MetaNetX MNXR101564

218. "Inositol-1, 3, 4, 5-Trisphosphate 5-Phosphatase" (Ovary_MI1345PP)
   H2O + "Inositol 1,3,4,5-tetraphosphate" => Phosphate + "Inositol 1,3,4-trisphosphate"  (cytosol)
   Genes: INPP5D or SYNJ1 or INPPL1 or INPP5J or SYNJ1 or INPP5J or INPP5B or INPP5E or INPP5A
   MetaNetX MNXR100889

219. "Inositol-1, 3, 4-Trisphosphate 1-Phosphatase" (Ovary_MI134PP), EC 3.1.3.57
   H2O + "Inositol 1,3,4-trisphosphate" => Phosphate + "1D-Myo-inositol 3,4-bisphosphate"  (cytosol)
   Genes: INPP1
   MetaNetX MNXR101562

220. "Inositol-3, 4-Bisphosphate 4-Phosphatase" (Ovary_MI34PP), EC 3.1.3.66
   H2O + "1D-Myo-inositol 3,4-bisphosphate" => Phosphate + Myo-inositol 1-phosphate  (cytosol)
   Genes: INPP4A or INPP4A or INPP4B
   MetaNetX MNXR100776

221. Myo-Inositol 3-Phosphatase (Ovary_MI3PP), EC 3.1.3.25
   H2O + Myo-inositol 1-phosphate => Phosphate + myo-Inositol  (cytosol)
   Genes: IMPA1 or IMPA2
   KEGG R01187; MetaNetX MNXR101574

222. Phosphatidylinositol-5-Phosphate 3-Kinase (Ovary_PI5P3K)
   ATP + 1-Phosphatidyl-1D-Myo-Inositol 5-Phosphate => Hydrogen Ion + ADP + "1-Phosphatidyl-1D-Myo-Inositol 3,5-Bisphosphate"  (cytosol)
   Genes: (PIK3R1 and PIK3CB) or (PIK3R5 and PIK3CG) or (PIK3R1 and PIK3CA) or (PIK3CD and PIK3R1) or (PIK3C2B) or (PIK3C2A) or (PIK3CD and PIK3R2) or (PIK3R1 and PIK3CD) or (PIK3R2 and PIK3CB) or (PIK3CA and PIK3R1) or (PIK3C2G) or (PIK3CA and PIK3R3) or (PIK3CB and PIK3R1) or (HCST and PIK3CG) or (PIK3CB and PIK3R3) or (PIK3CD and PIK3R1) or (PIK3R2 and PIK3CA) or (PIK3C3) or (PIK3CD and PIK3R3) or (PIK3CB and PIK3R1) or (PIK3CA and PIK3R1)
   MetaNetX MNXR102816

223. 1D-Myo-Inositol-3-Phosphate Lyase (Isomerizing) (Ovary_HMR_6572), EC 5.5.1.4
   Glucose 6-phosphate => Myo-inositol 1-phosphate  (cytosol)
   Genes: ISYNA1
   KEGG R07324

224. Myo-Inositol-1-Phosphate Synthase (Uterus_MI1PS), EC 5.5.1.4
   Glucose 6-phosphate => Inositol phosphate  (cytosol)
   Genes: ISYNA1
   MetaNetX MNXR101571

225. Myo-Inositol 1-Phosphatase (Uterus_MI1PP), EC 3.1.3.25
   H2O + Inositol phosphate => Phosphate + myo-Inositol  (cytosol)
   Genes: IMPA1 or IMPA2 or MTMR1 or MTMR2
   KEGG R01185; MetaNetX MNXR101570

226. Phosphatidylinositol 3-Phosphate 4-Kinase (Uterus_PI3P4K)
   ATP + 1-Phosphatidyl-1D-myo-inositol 3-phosphate => Hydrogen Ion + ADP + "1-Phosphatidyl-1D-Myo-Inositol 3,4-Bisphosphate"  (cytosol)
   Genes: PI4K2A or PI4KA or PIP5K1A or PIP5K1C or PIP5K1B or PI4KB
   MetaNetX MNXR102706

227. "Phosphatidylinositol 3, 4-Bisphosphate 5-Kinase" (Uterus_PI34P5K)
   ATP + "1-Phosphatidyl-1D-Myo-Inositol 3,4-Bisphosphate" => Hydrogen Ion + ADP + "Phosphatidylinositol-3,4,5-trisphosphate"  (cytosol)
   Genes: PIP5K1A or PIP5K1C or PIP5K1B
   MetaNetX MNXR102684

228. "Phosphatidylinositol-3, 4, 5-Trisphosphate 3-Phosphatase" (Uterus_PI345P3P)
   H2O + "Phosphatidylinositol-3,4,5-trisphosphate" => Phosphate + "Phosphatidylinositol 4,5-Bisphosphate"  (cytosol)
   Genes: PTEN
   MetaNetX MNXR102661

229. "Phosphatidylinositol-4, 5-Bisphosphate 5-Phosphatase" (Uterus_PI45P5P)
   H2O + "Phosphatidylinositol 4,5-Bisphosphate" => Phosphate + 1-Phosphatidyl-1D-Myo-Inositol 4-Phosphate  (cytosol)
   Genes: SYNJ1 or INPP5E or OCRL or SYNJ2 or SYNJ1 or OCRL or INPP5B
   MetaNetX MNXR102718

230. "Phosphatidylinositol 4, 5-Bisphosphate Phospholipase C" (Uterus_PI45PLC)
   H2O + "Phosphatidylinositol 4,5-Bisphosphate" => Hydrogen Ion + Diglyceride + "Inositol 1,4,5-trisphosphate"  (cytosol)
   Genes: PLCB1 or PLCG2 or PLCH2 or PLCD3 or PLCZ1 or PLCD4 or PLCB2 or PLCG1 or PLCE1 or PLCD1 or PLCB4 or PLCB3 or PLCG1 or PLCL1 or PLCB4 or PLCXD2 or PLCB1 or PLCH1
   MetaNetX MNXR102727

231. "Inositol-1, 4, 5-Trisphosphate 3-Kinase" (Uterus_MI145PK)
   ATP + "Inositol 1,4,5-trisphosphate" => Hydrogen Ion + ADP + "Inositol 1,3,4,5-tetraphosphate"  (cytosol)
   Genes: ITPKA or ITPKC or ITPKB
   MetaNetX MNXR101564

232. "Inositol-1, 3, 4, 5-Trisphosphate 5-Phosphatase" (Uterus_MI1345PP)
   H2O + "Inositol 1,3,4,5-tetraphosphate" => Phosphate + "Inositol 1,3,4-trisphosphate"  (cytosol)
   Genes: INPP5D or SYNJ1 or INPPL1 or INPP5J or SYNJ1 or INPP5J or INPP5B or INPP5E or INPP5A
   MetaNetX MNXR100889

233. "Inositol-1, 3, 4-Trisphosphate 1-Phosphatase" (Uterus_MI134PP), EC 3.1.3.57
   H2O + "Inositol 1,3,4-trisphosphate" => Phosphate + "1D-Myo-inositol 3,4-bisphosphate"  (cytosol)
   Genes: INPP1
   MetaNetX MNXR101562

234. "Inositol-3, 4-Bisphosphate 4-Phosphatase" (Uterus_MI34PP), EC 3.1.3.66
   H2O + "1D-Myo-inositol 3,4-bisphosphate" => Phosphate + Myo-inositol 1-phosphate  (cytosol)
   Genes: INPP4A or INPP4A or INPP4B
   MetaNetX MNXR100776

235. Myo-Inositol 3-Phosphatase (Uterus_MI3PP), EC 3.1.3.25
   H2O + Myo-inositol 1-phosphate => Phosphate + myo-Inositol  (cytosol)
   Genes: IMPA1 or IMPA2
   KEGG R01187; MetaNetX MNXR101574

236. Phosphatidylinositol-5-Phosphate 3-Kinase (Uterus_PI5P3K)
   ATP + 1-Phosphatidyl-1D-Myo-Inositol 5-Phosphate => Hydrogen Ion + ADP + "1-Phosphatidyl-1D-Myo-Inositol 3,5-Bisphosphate"  (cytosol)
   Genes: (PIK3R1 and PIK3CB) or (PIK3R5 and PIK3CG) or (PIK3R1 and PIK3CA) or (PIK3CD and PIK3R1) or (PIK3C2B) or (PIK3C2A) or (PIK3CD and PIK3R2) or (PIK3R1 and PIK3CD) or (PIK3R2 and PIK3CB) or (PIK3CA and PIK3R1) or (PIK3C2G) or (PIK3CA and PIK3R3) or (PIK3CB and PIK3R1) or (HCST and PIK3CG) or (PIK3CB and PIK3R3) or (PIK3CD and PIK3R1) or (PIK3R2 and PIK3CA) or (PIK3C3) or (PIK3CD and PIK3R3) or (PIK3CB and PIK3R1) or (PIK3CA and PIK3R1)
   MetaNetX MNXR102816

237. 1D-Myo-Inositol-3-Phosphate Lyase (Isomerizing) (Uterus_HMR_6572), EC 5.5.1.4
   Glucose 6-phosphate => Myo-inositol 1-phosphate  (cytosol)
   Genes: ISYNA1
   KEGG R07324

238. Myo-Inositol-1-Phosphate Synthase (Breast_MI1PS), EC 5.5.1.4
   Glucose 6-phosphate => Inositol phosphate  (cytosol)
   Genes: ISYNA1
   MetaNetX MNXR101571

239. Myo-Inositol 1-Phosphatase (Breast_MI1PP), EC 3.1.3.25
   H2O + Inositol phosphate => Phosphate + myo-Inositol  (cytosol)
   Genes: IMPA1 or IMPA2 or MTMR1 or MTMR2
   KEGG R01185; MetaNetX MNXR101570

240. Phosphatidylinositol 5-Kinase (Breast_PIK5)
   ATP + 1-Phosphatidyl-1D-Myo-Inositol => Hydrogen Ion + ADP + 1-Phosphatidyl-1D-Myo-Inositol 5-Phosphate  (cytosol)
   Genes: PIP5K1A or PIP5K1C or PIP5K1B
   MetaNetX MNXR102844

241. Phosphatidylinositol-5-Phosphate 3-Kinase (Breast_PI5P3K)
   ATP + 1-Phosphatidyl-1D-Myo-Inositol 5-Phosphate => Hydrogen Ion + ADP + "1-Phosphatidyl-1D-Myo-Inositol 3,5-Bisphosphate"  (cytosol)
   Genes: (PIK3R1 and PIK3CB) or (PIK3R5 and PIK3CG) or (PIK3R1 and PIK3CA) or (PIK3CD and PIK3R1) or (PIK3C2B) or (PIK3C2A) or (PIK3CD and PIK3R2) or (PIK3R1 and PIK3CD) or (PIK3R2 and PIK3CB) or (PIK3CA and PIK3R1) or (PIK3C2G) or (PIK3CA and PIK3R3) or (PIK3CB and PIK3R1) or (HCST and PIK3CG) or (PIK3CB and PIK3R3) or (PIK3CD and PIK3R1) or (PIK3R2 and PIK3CA) or (PIK3C3) or (PIK3CD and PIK3R3) or (PIK3CB and PIK3R1) or (PIK3CA and PIK3R1)
   MetaNetX MNXR102816

242. Phosphatidylinositol-5-Phosphate 4-Kinase (Breast_PI5P4K)
   ATP + 1-Phosphatidyl-1D-Myo-Inositol 5-Phosphate => Hydrogen Ion + ADP + "Phosphatidylinositol 4,5-Bisphosphate"  (cytosol)
   Genes: PI4KA or PI4K2A or PI4KB
   MetaNetX MNXR102818

243. "Phosphatidylinositol-4, 5-Bisphosphate 5-Phosphatase" (Breast_PI45P5P)
   H2O + "Phosphatidylinositol 4,5-Bisphosphate" => Phosphate + 1-Phosphatidyl-1D-Myo-Inositol 4-Phosphate  (cytosol)
   Genes: SYNJ1 or INPP5E or OCRL or SYNJ2 or SYNJ1 or OCRL or INPP5B
   MetaNetX MNXR102718

244. "Phosphatidylinositol 4, 5-Bisphosphate Phospholipase C" (Breast_PI45PLC)
   H2O + "Phosphatidylinositol 4,5-Bisphosphate" => Hydrogen Ion + Diglyceride + "Inositol 1,4,5-trisphosphate"  (cytosol)
   Genes: PLCB1 or PLCG2 or PLCH2 or PLCD3 or PLCZ1 or PLCD4 or PLCB2 or PLCG1 or PLCE1 or PLCD1 or PLCB4 or PLCB3 or PLCG1 or PLCL1 or PLCB4 or PLCXD2 or PLCB1 or PLCH1
   MetaNetX MNXR102727

245. "Inositol-1, 4, 5-Trisphosphate 3-Kinase" (Breast_MI145PK)
   ATP + "Inositol 1,4,5-trisphosphate" => Hydrogen Ion + ADP + "Inositol 1,3,4,5-tetraphosphate"  (cytosol)
   Genes: ITPKA or ITPKC or ITPKB
   MetaNetX MNXR101564

246. "Inositol-1, 3, 4, 5-Trisphosphate 5-Phosphatase" (Breast_MI1345PP)
   H2O + "Inositol 1,3,4,5-tetraphosphate" => Phosphate + "Inositol 1,3,4-trisphosphate"  (cytosol)
   Genes: INPP5D or SYNJ1 or INPPL1 or INPP5J or SYNJ1 or INPP5J or INPP5B or INPP5E or INPP5A
   MetaNetX MNXR100889

247. "Inositol-1, 3, 4-Trisphosphate 1-Phosphatase" (Breast_MI134PP), EC 3.1.3.57
   H2O + "Inositol 1,3,4-trisphosphate" => Phosphate + "1D-Myo-inositol 3,4-bisphosphate"  (cytosol)
   Genes: INPP1
   MetaNetX MNXR101562